Pseudomonas fluorescens PfO-1 (ModelSEED/ProjectNotebooks): Nitrogen metabolism
Organism: Pseudomonas fluorescens
4 reactions and 7 genes.
The model file names no subsystems; reactions are grouped by the subsystem or pathway that their identifiers have in BiGG, VMH, KEGG or MetaCyc, so a group may be only a fragment of its pathway.

1. ammonium-hydroxide:NADP+ oxidoreductase, EC 1.6.6.-, 1.7.1.15, 1.7.1.4
   3 NADH + 5 H+ + Nitrite → NH3 + 3 NAD + 2 H2O  (cytosol)
   Genes: peg_1880 and peg_1882 and peg_1881

2. ammonium-hydroxide:NAD(P)+ oxidoreductase, EC 1.7.1.4
   3 NADPH + 5 H+ + Nitrite → NH3 + 2 H2O + 3 NADP  (cytosol)
   Genes: peg_1882 and peg_1881

3. Carbonic acid hydro-lyase, EC 4.2.1.1
   H+ + H2CO3 ⇌ H2O + CO2  (cytosol)
   Genes: peg_3125 or peg_4623 or peg_68 or peg_3613

4. carbamate hydro-lyase, EC 3.5.1.110, 4.2.1.104
   Carbamate + 2 H+ ⇌ NH3 + CO2  (cytosol)
   Genes: none (spontaneous)